One subsystem of 2014_06_26_model (marichards/methanococcus), a genome-scale metabolic model of an organism or community that the file does not name: 3 reactions and 1 gene.
The model file names no subsystems; reactions are grouped by the subsystem or pathway that their identifiers have in BiGG, VMH, KEGG or MetaCyc, so a group may be only a fragment of its pathway.

1. 5,6,7,8-Tetrahydrofolate:NADP+ oxidoreductase, EC 1.5.1.3
   H + NADPH + Dihydrofolate -> NADP + Tetrahydrofolate  (cytosol)

2. 5-methyltetrahydrofolate:NAD+ oxidoreductase, EC 1.5.1.20
   H + NADH + 5-10-Methylenetetrahydrofolate -> NAD + 5-Methyltetrahydrofolate  (cytosol)
   Genes: mmp0981

3. dihydrofolate reductase, EC 1.5.1.3
   2 H + 2 NADPH + Folate -> 2 NADP + Tetrahydrofolate  (cytosol)

Subsystem: One carbon pool by folate